L_lactis_3A (DriesClose/Validation-PaRMMoSaHN): PWY-8328
Organism: an organism or community that the file does not name
3 reactions.

1. Acetate:CoA ligase (AMP-forming), EC 6.2.1.1
   ATP + CoA + Acetate -> PPi + H+ + AMP + Acetyl-CoA  (cytosol)

2. ATP:acetate adenylyltransferase, EC 6.2.1.1
   ATP + Acetate -> PPi + Acetyl adenylate  (cytosol)

3. acetyl adenylate:CoA acetyltransferase, EC 6.2.1.1
   CoA + Acetyl adenylate -> H+ + AMP + Acetyl-CoA  (cytosol)